328814.0 (lanl/friendlyNets): Streptomycin biosynthesis
Organism: Alistipes shahii
6 reactions and 12 genes.
The model file names no subsystems; reactions are grouped by the subsystem or pathway that their identifiers have in BiGG, VMH, KEGG or MetaCyc, so a group may be only a fragment of its pathway.

1. dTTP:alpha-D-glucose-1-phosphate thymidylyltransferase (rxn01675_c0), EC 2.7.7.24
   Glucose-1-phosphate + TTP → PPi + dTDPglucose  (cytosol)
   Genes: WP_130065204.1 or WP_015546036.1

2. dTDPglucose 4,6-hydro-lyase (rxn01997_c0), EC 4.2.1.46
   dTDPglucose → H2O + dTDP-4-oxo-6-deoxy-D-glucose  (cytosol)
   Genes: WP_147620102.1 or WP_022333339.1 or WP_022062581.1

3. dTDP-4-dehydro-6-deoxy-D-glucose 3,5-epimerase (rxn02000_c0), EC 5.1.3.13
   dTDP-4-oxo-6-deoxy-D-glucose ⇌ dTDP-4-oxo-L-rhamnose  (cytosol)
   Genes: WP_022333341.1 or WP_149887325.1

4. dTDP-6-deoxy-L-mannose:NADP+ 4-oxidoreductase (rxn02003_c0), EC 1.1.1.133
   dTDP-rhamnose + NADP ⇌ NADPH + H+ + dTDP-4-oxo-L-rhamnose  (cytosol)
   Genes: WP_130065205.1 or WP_015546034.1

5. 1D-myo-Inositol 3-phosphate phosphohydrolase (rxn00883_c0), EC 3.1.3.25
   Inositol 3-phosphate + H2O → Phosphate + L-Inositol  (cytosol)
   Genes: WP_147620067.1

6. myo-Inositol:NAD+ 2-oxidoreductase (rxn00879_c0), EC 1.1.1.18
   NAD + L-Inositol ⇌ 2-Inosose + NADH + H+  (cytosol)
   Genes: WP_147620215.1 or WP_171024694.1

Genes: WP_022333341.1, WP_149887325.1, WP_147620102.1, WP_022333339.1, WP_022062581.1, WP_147620215.1, WP_171024694.1, WP_130065204.1, WP_015546036.1, WP_147620067.1, WP_130065205.1, WP_015546034.1